tRNA charging in an organism or community that the file does not name
Subsystem of C_symbiosum (DriesClose/Validation-PaRMMoSaHN), a genome-scale metabolic model of an organism or community that the file does not name. It holds 20 reactions and 23 genes.

1. L-Tyrosine:tRNA(Tyr) ligase (AMP-forming), EC 6.1.1.1
   ATP + L-Tyrosine + tRNA(Tyr) <-> PPi + H+ + AMP + L-Tyrosyl-tRNA(Tyr)  (cytosol)
   Genes: NOEMGP_08230
   KEGG R02918; MetaNetX MNXR105001

2. L-Alanine:tRNA(Ala) ligase (AMP-forming), EC 6.1.1.7
   ATP + L-Alanine + tRNA(Ala) <-> PPi + H+ + AMP + L-Alanyl-tRNA  (cytosol)
   Genes: NOEMGP_02235
   KEGG R03038; MetaNetX MNXR107903

3. L-Arginine:tRNA(Arg) ligase (AMP-forming), EC 6.1.1.19
   ATP + L-Arginine + tRNA(Arg) <-> PPi + H+ + AMP + L-Arginyl-tRNA  (cytosol)
   Genes: NOEMGP_04970
   KEGG R03646; MetaNetX MNXR95950

4. L-Asparagine:tRNA(Asn) ligase (AMP-forming), EC 6.1.1.22
   ATP + L-Asparagine + tRNA(Asn) <-> PPi + H+ + AMP + Asn-tRNA(Asn)  (cytosol)
   Genes: NOEMGP_02940 or NOEMGP_12855
   KEGG R03648; MetaNetX MNXR96064

5. L-Cysteine:tRNA(Cys) ligase (AMP-forming), EC 6.1.1.16
   ATP + L-Cysteine + tRNA(Cys) <-> PPi + H+ + AMP + L-Cysteinyl-tRNA(Cys)  (cytosol)
   Genes: NOEMGP_19480
   KEGG R03650; MetaNetX MNXR97018

6. L-Glutamine:tRNA(Gln) ligase (AMP-forming), EC 6.1.1.18
   ATP + L-Glutamine + tRNA(Gln) <-> PPi + H+ + AMP + Gln-tRNA(Gln)  (cytosol)
   Genes: NOEMGP_18290
   KEGG R03652; MetaNetX MNXR100257

7. Glycine:tRNA(Gly) ligase (AMP-forming), EC 6.1.1.14
   ATP + Glycine + tRNA(Gly) -> PPi + H+ + AMP + Glycyl-tRNA(Gly)  (cytosol)
   Genes: NOEMGP_21835
   KEGG R03654; MetaNetX MNXR100365

8. L-Histidine:tRNA(His) ligase (AMP-forming), EC 6.1.1.21
   ATP + L-Histidine + tRNA(His) <-> PPi + H+ + AMP + L-Histidyl-tRNA(His)  (cytosol)
   Genes: NOEMGP_18025
   KEGG R03655; MetaNetX MNXR100643

9. L-Isoleucine:tRNA(Ile) ligase (AMP-forming), EC 6.1.1.5
   ATP + L-Isoleucine + tRNA(Ile) -> PPi + H+ + AMP + L-Isoleucyl-tRNA(Ile)  (cytosol)
   Genes: NOEMGP_00210 or NOEMGP_04415 or NOEMGP_04895
   KEGG R03656; MetaNetX MNXR100820

10. L-Leucine:tRNA(Leu) ligase (AMP-forming), EC 6.1.1.4
   ATP + L-Leucine + tRNA(Leu) <-> PPi + H+ + AMP + L-Leucyl-tRNA  (cytosol)
   Genes: NOEMGP_00210
   KEGG R03657; MetaNetX MNXR101053

11. L-Methionine:tRNAMet ligase (AMP-forming), EC 6.1.1.10
   ATP + L-Methionine + tRNA(Met) <-> PPi + H+ + AMP + L-Methionyl-tRNA  (cytosol)
   Genes: NOEMGP_14535
   KEGG R03659; MetaNetX MNXR101488

12. L-Phenylalanine:tRNA(Ala) ligase (AMP-forming), EC 6.1.1.20
   ATP + L-Phenylalanine + tRNA(Phe) <-> PPi + H+ + AMP + L-Phenylalanyl-tRNA(Phe)  (cytosol)
   Genes: NOEMGP_00500 and NOEMGP_00505
   KEGG R03660; MetaNetX MNXR102634

13. L-Proline:tRNA(Pro) ligase (AMP-forming), EC 6.1.1.15
   ATP + L-Proline + tRNA(Pro) <-> PPi + 2 H+ + AMP + L-Prolyl-tRNA(Pro)  (cytosol)
   Genes: NOEMGP_11055
   KEGG R03661; MetaNetX MNXR103208

14. L-Serine:tRNA(Ser) ligase (AMP-forming), EC 6.1.1.11
   ATP + L-Serine + tRNA(Ser) <-> PPi + 2 H+ + AMP + L-Seryl-tRNA(Ser)  (cytosol)
   Genes: NOEMGP_01990
   KEGG R03662; MetaNetX MNXR104350

15. L-Threonine:tRNA(Thr) ligase (AMP-forming), EC 6.1.1.3
   ATP + L-Threonine + tRNA(Thr) <-> PPi + 2 H+ + AMP + L-Threonyl-tRNA(Thr)  (cytosol)
   Genes: NOEMGP_00630 or NOEMGP_05845
   KEGG R03663; MetaNetX MNXR104848

16. L-Tryptophan -tRNA(Trp) ligase (AMP-forming), EC 6.1.1.2
   ATP + L-Tryptophan + tRNA(Trp) -> PPi + H+ + AMP + L-Tryptophanyl-tRNA(Trp)  (cytosol)
   Genes: NOEMGP_09120
   KEGG R03664; MetaNetX MNXR104948

17. L-Valine:tRNAVal ligase (AMP-forming), EC 6.1.1.9
   ATP + L-Valine + tRNA(Val) <-> PPi + H+ + AMP + L-Valyl-tRNA(Val)  (cytosol)
   Genes: NOEMGP_04415 or NOEMGP_04895
   KEGG R03665; MetaNetX MNXR105186

18. L-Aspartate:tRNA(Asp) ligase (AMP-forming), EC 6.1.1.23
   ATP + L-Aspartate + tRNA(Asp) <-> PPi + H+ + AMP + L-Aspartyl-tRNA(Asp)  (cytosol)
   Genes: NOEMGP_02940 or NOEMGP_18030
   KEGG R05577; MetaNetX MNXR96101

19. L-Glutamate:tRNA(Glu) ligase (AMP-forming), EC 6.1.1.17
   ATP + L-Glutamate + tRNA-Glu -> PPi + H+ + AMP + L-Glutamyl-tRNA-Glu  (cytosol)
   Genes: NOEMGP_22455
   KEGG R05578; MetaNetX MNXR100295

20. Lysyl-tRNA synthetase, EC 6.1.1.6
   ATP + L-Lysine + tRNA(Lys) <-> PPi + H+ + AMP + L-Lysine-tRNA (Lys)  (cytosol)
   Genes: NOEMGP_18655
   KEGG R03658; MetaNetX MNXR101264